Path2Models BMID000000141538: Tryptophan metabolism
Organism: Marinobacter aquaeolei (strain ATCC 700491 / DSM 11845 / VT8)
14 reactions and 34 genes.
The model assigns no subsystems; reactions are grouped by the KEGG pathway of their KEGG reaction, so a group may be only a fragment of its pathway. Arrows are two-way because the pipeline did not curate directions.

- H2O + crotonoyl-CoA(4-) ⇌ (S)-3-hydroxybutanoyl-CoA(4-) in the intracellular. (S)-3-Hydroxybutanoyl-CoA hydro-lyase (EC 4.2.1.-, 4.2.1.116, 4.2.1.17, 4.2.1.55), encoded by Maqu_1144 or Maqu_2168 or Maqu_2490 or Maqu_2912 or MetaCyc_GHYZ_1485_MONOMER or MetaCyc_GHYZ_2172_MONOMER or MetaCyc_GHYZ_2178_MONOMER or MetaCyc_GHYZ_2216_MONOMER or MetaCyc_GHYZ_2865_MONOMER or MetaCyc_GHYZ_3714_MONOMER or MetaCyc_GHYZ_3905_MONOMER.
- H(+) + NADH(2-) + acetoacetyl-CoA(4-) ⇌ (S)-3-hydroxybutanoyl-CoA(4-) + NAD(+) in the intracellular. (S)-3-Hydroxybutanoyl-CoA:NAD+ oxidoreductase (EC 1.1.1.157, 1.1.1.211, 1.1.1.35), encoded by Maqu_1144 or Maqu_2490.
- CoA + 2-oxoadipate(2-) + NAD(+) ⇌ NADH(2-) + CO(2) + glutaryl-CoA(5-) in the intracellular. 2-oxoadipate dehydrogenase complex (EC 1.2.1.52, 1.2.4.2, 1.8.1.4, 2.3.1.61), encoded by Maqu_1154.
- CO(2) + crotonoyl-CoA(4-) + a reduced electron-transfer flavoprotein ⇌ Electron-transferring flavoprotein + glutaryl-CoA(5-) in the intracellular. Glutaryl-CoA:(acceptor) 2,3-oxidoreductase (decarboxylating) (EC 1.3.8.6, 1.3.99.7), encoded by Maqu_3322.
- dioxygen + L-tryptophan zwitterion ⇌ CO(2) + H2O + indole-3-acetamide in the intracellular. L-tryptophan:oxygen 2-oxidoreductase (decarboxylating) (EC 1.13.12.3), no gene assigned.
- H2O + indole-3-acetamide ⇌ NH4(+) + indole-3-acetate in the intracellular. Indole-3-acetamide amidohydrolase (EC 3.5.1.4), encoded by Maqu_0245 or Maqu_2108 or Maqu_3862 or MetaCyc_GHYZ_247_MONOMER or MetaCyc_GHYZ_2156_MONOMER or MetaCyc_GHYZ_2789_MONOMER or MetaCyc_GHYZ_3924_MONOMER.
- H2O + indole-3-acetaldehyde + NAD(+) ⇌ 2 H(+) + NADH(2-) + indole-3-acetate in the intracellular. Indole-3-acetaldehyde:NAD+ oxidoreductase (EC 1.2.1.3), encoded by Maqu_0438 or Maqu_0607 or Maqu_3410 or MetaCyc_GHYZ_3472_MONOMER.
- H(+) + indole-3-acetonitrile + 2 H2O ⇌ H(+) + NH4(+) + indole-3-acetate in the intracellular. 3-Indoleacetonitrile aminohydrolase (EC 3.5.5.1), encoded by Maqu_2722 or MetaCyc_GHYZ_1472_MONOMER or MetaCyc_GHYZ_1787_MONOMER or MetaCyc_GHYZ_2781_MONOMER.
- 2 H(+) + NADH(2-) + (5-hydroxyindol-3-yl)acetate ⇌ (5-hydroxyindol-3-yl)acetaldehyde + H2O + NAD(+) in the intracellular. 5-Hydroxyindoleacetaldehyde:NAD+ oxidoreductase (EC 1.2.1.3), encoded by Maqu_0438 or Maqu_0607 or Maqu_3410 or MetaCyc_GHYZ_3472_MONOMER.
- H(+) + (5-hydroxyindol-3-yl)acetate + hydrogen peroxide ⇌ (5-hydroxyindol-3-yl)acetaldehyde + H2O + dioxygen in the intracellular. 5-hydroxyindoleacetaldehyde:oxygen oxidoreductase (EC 1.2.3.1), encoded by Maqu_0438 or Maqu_0607 or Maqu_3410.
- 2 H(+) + 2 hydrogen peroxide + 2 superoxide + Cinnavalininate ⇌ 2 3-hydroxyanthranilate + 4 dioxygen in the intracellular. R02670 (EC 1.11.1.21, 1.11.1.6), encoded by Maqu_1056.
- indole-3-acetamide ⇌ indole-3-acetonitrile + H2O in the intracellular. Indole-3-acetamide hydro-lyase (EC 4.2.1.84), no gene assigned.
- CoA + acetoacetyl-CoA(4-) ⇌ 2 acetyl-CoA(4-) in the intracellular. Acetyl-CoA:acetyl-CoA C-acetyltransferase (EC 2.3.1.16, 2.3.1.9), encoded by Maqu_2016 or Maqu_2117 or Maqu_2489 or Maqu_2696 or Maqu_3162.
- H2O + quinolinate(2-) ⇌ cis,cis-2-amino-3-(3-oxoprop-1-enyl)but-2-enedioate in the intracellular. R04293, no gene assigned.

Genes: Maqu_1144, Maqu_2490, Maqu_2168, Maqu_2912, MetaCyc_GHYZ_1485_MONOMER, MetaCyc_GHYZ_2172_MONOMER, MetaCyc_GHYZ_2178_MONOMER, MetaCyc_GHYZ_2216_MONOMER, MetaCyc_GHYZ_2865_MONOMER, MetaCyc_GHYZ_3714_MONOMER, MetaCyc_GHYZ_3905_MONOMER, Maqu_2016, Maqu_2117, Maqu_2489, Maqu_2696, Maqu_3162, Maqu_3322, Maqu_1154, Maqu_0438, Maqu_0607, Maqu_3410, MetaCyc_GHYZ_3472_MONOMER, Maqu_0245, Maqu_2108, Maqu_3862, MetaCyc_GHYZ_247_MONOMER, MetaCyc_GHYZ_2156_MONOMER, MetaCyc_GHYZ_2789_MONOMER, MetaCyc_GHYZ_3924_MONOMER, Maqu_2722, MetaCyc_GHYZ_1472_MONOMER, MetaCyc_GHYZ_1787_MONOMER, MetaCyc_GHYZ_2781_MONOMER, Maqu_1056